Arginine and proline metabolism in an organism or community that the file does not name
Subsystem of SRR9220358.asm1 (Gibbons-Lab/2021_microbiome_course_data), a genome-scale metabolic model of an organism or community that the file does not name. It holds 58 reactions and 54 genes.
The model file names no subsystems; reactions are grouped by the subsystem or pathway that their identifiers have in BiGG, VMH, KEGG or MetaCyc, so a group may be only a fragment of its pathway.

1. Acetylornithine deacetylase, EC 3.5.1.14, 3.5.1.16
   N2-Acetyl-L-ornithine + H2O -> Acetate + Ornithine  (cytosol)
   Genes: k141_52_104 or k141_52_110
   Rhea 15941, 15942; KEGG R00669; MetaNetX MNXR95377

2. Ornithine carbamoyltransferase, EC 2.1.3.3
   Carbamoyl phosphate + Ornithine <-> L-Citrulline + H+ + Phosphate  (cytosol)
   Genes: k141_82_3
   Rhea 19513, 19514; KEGG R01398; MetaNetX MNXR102137

3. Argininosuccinate synthase, EC 6.3.4.5
   L-Aspartate + ATP + L-Citrulline -> AMP + N(omega)-(L-Arginino)succinate + H+ + Diphosphate  (cytosol)
   Genes: k141_52_107 or k141_94_171
   Rhea 10932, 10933; KEGG R01954; MetaNetX MNXR138060

4. Argininosuccinate lyase, EC 4.3.2.1
   N(omega)-(L-Arginino)succinate <-> L-Arginine + Fumarate  (cytosol)
   Genes: k141_52_107 or k141_94_171
   Rhea 24020, 24021; KEGG R01086; MetaNetX MNXR138059

5. Arginine decarboxylase, EC 4.1.1.19
   L-Arginine + H+ -> Agmatine + CO2  (cytosol)
   Genes: k141_68_29 or k141_70_10
   Rhea 17641, 17642; KEGG R00566; MetaNetX MNXR95940

6. Agmatinase, EC 3.5.3.11
   Agmatine + H2O -> Putrescine + Urea  (cytosol)
   Genes: k141_68_31
   Rhea 13929, 13930; KEGG R01157; MetaNetX MNXR95554

7. Putrescine Transaminase, EC 2.6.1.29, 2.6.1.82
   2-Oxoglutarate + Putrescine -> 4-Aminobutanal + L-Glutamate  (cytosol)
   Genes: k141_68_312 or k141_94_83
   Rhea 23816, 23817; KEGG R01155; MetaNetX MNXR103337

8. Aminobutyraldehyde dehydrogenase, EC 1.2.1.-, 1.2.1.19, 1.2.1.3
   4-Aminobutanal + H2O + Nicotinamide adenine dinucleotide -> 4-Aminobutanoate + 2 H+ + Nicotinamide adenine dinucleotide - reduced  (cytosol)
   Genes: k141_28_49 or k141_69_172 or k141_76_34 or k141_76_58 or k141_79_247
   Rhea 19105, 19106; KEGG R02549; MetaNetX MNXR95191

9. 4-aminobutyrate transaminase, EC 2.6.1.19
   4-Aminobutanoate + 2-Oxoglutarate -> L-Glutamate + Succinic semialdehyde  (cytosol)
   Genes: k141_68_312 or k141_79_249
   Rhea 23352, 23353; KEGG R01648; MetaNetX MNXR95186

10. N-acetylglutamate synthase, EC 2.3.1.1
   Acetyl-CoA + L-Glutamate -> N-Acetyl-L-glutamate + Coenzyme A + H+  (cytosol)
   Genes: k141_68_132 or k141_76_30
   Rhea 24292, 24293; KEGG R00259; MetaNetX MNXR95259

11. Acetylglutamate kinase, EC 2.7.2.8
   N-Acetyl-L-glutamate + ATP -> N-Acetyl-L-glutamyl 5-phosphate + ADP  (cytosol)
   Genes: k141_52_106
   Rhea 14629, 14630; KEGG R02649; MetaNetX MNXR95256

12. N-acetyl-g-glutamyl-phosphate reductase, EC 1.2.1.38
   N-Acetyl-L-glutamate 5-semialdehyde + Nicotinamide adenine dinucleotide phosphate + Phosphate <-> N-Acetyl-L-glutamyl 5-phosphate + H+ + Nicotinamide adenine dinucleotide phosphate - reduced  (cytosol)
   Genes: k141_52_105
   Rhea 21588, 21589; KEGG R03443; MetaNetX MNXR95530

13. Acetylornithine transaminase, EC 2.6.1.11
   N2-Acetyl-L-ornithine + 2-Oxoglutarate <-> N-Acetyl-L-glutamate 5-semialdehyde + L-Glutamate  (cytosol)
   Genes: k141_20_162 or k141_68_312 or k141_79_249 or k141_94_83
   Rhea 18049, 18050; KEGG R02283; MetaNetX MNXR95388

14. N-acetylornithine deacetylase
   N-Acetyl-L-glutamate 5-semialdehyde + H2O -> Acetate + L-Glutamate 5-semialdehyde  (cytosol)
   Genes: k141_52_104
   Rhea 30503, 30504; MetaNetX MNXR101860

15. Ornithine transaminase, EC 2.6.1.13
   2-Oxoglutarate + Ornithine <-> L-Glutamate 5-semialdehyde + L-Glutamate  (cytosol)
   Genes: k141_20_162 or k141_79_249 or k141_94_83
   Rhea 25160, 25161; KEGG R00667; MetaNetX MNXR102220

16. Glutamate 5-kinase, EC 2.7.2.11
   ATP + L-Glutamate -> ADP + L-Glutamate 5-phosphate  (cytosol)
   Genes: k141_69_222 or k141_69_223
   Rhea 14877, 14878; KEGG R00239; MetaNetX MNXR100277

17. Glutamate-5-semialdehyde dehydrogenase, EC 1.2.1.41
   L-Glutamate 5-phosphate + H+ + Nicotinamide adenine dinucleotide phosphate - reduced -> L-Glutamate 5-semialdehyde + Nicotinamide adenine dinucleotide phosphate + Phosphate  (cytosol)
   Genes: k141_69_222
   Rhea 19541, 19542; KEGG R03313; MetaNetX MNXR99896

18. Glutamate 5 semialdehyde dehydrogenase, EC 1.2.1.41
   L-Glutamate 5-phosphate + H+ + Nicotinamide adenine dinucleotide - reduced -> L-Glutamate 5-semialdehyde + Nicotinamide adenine dinucleotide + Phosphate  (cytosol)
   Genes: k141_69_222
   MetaNetX MNXR99898

19. 2-keto-4-methylthiobutyrate transamination, EC 2.6.1.5, 2.6.1.57
   2-keto-4-methylthiobutyrate + L-Glutamate -> 2-Oxoglutarate + L-Methionine  (cytosol)
   Genes: k141_70_91
   Rhea 25796, 25797; KEGG R07396; MetaNetX MNXR95923

20. L erythro 4 Hydroxyglutamate2 oxoglutarate aminotransferase, EC 2.6.1.23
   2-Oxoglutarate + L erythro 4 Hydroxyglutamate -> 4 Hydroxy 2 oxoglutarate + L-Glutamate  (cytosol)
   Genes: k141_36_78 or k141_53_56 or k141_70_91 or k141_76_39 or k141_76_673 or k141_79_83
   MetaNetX MNXR97908

21. Succinylornithine transaminase, EC 2.6.1.81
   2-Oxoglutarate + N2-Succinyl-L-ornithine -> L-Glutamate + N2-Succinyl-L-glutamate 5-semialdehyde  (cytosol)
   Genes: k141_20_162 or k141_79_249
   Rhea 16953, 16954; KEGG R04217; MetaNetX MNXR104477

22. Succinylglutamic semialdehyde dehydrogenase, EC 1.2.1.71
   H2O + Nicotinamide adenine dinucleotide + N2-Succinyl-L-glutamate 5-semialdehyde -> 2 H+ + Nicotinamide adenine dinucleotide - reduced + N2-Succinyl-L-glutamate  (cytosol)
   Genes: k141_79_247
   Rhea 10812, 10813; KEGG R05049; MetaNetX MNXR104368

23. Succinylglutamate desuccinylase, EC 3.5.1.96
   H2O + N2-Succinyl-L-glutamate -> L-Glutamate + Succinate  (cytosol)
   Genes: k141_79_245
   Rhea 15169, 15170; KEGG R00411; MetaNetX MNXR104362

24. Succinate-semialdehyde dehydrogenase (NAD), EC 1.2.1.16, 1.2.1.24
   H2O + Nicotinamide adenine dinucleotide + Succinic semialdehyde -> 2 H+ + Nicotinamide adenine dinucleotide - reduced + Succinate  (cytosol)
   Genes: k141_68_313 or k141_76_253 or k141_79_22 or k141_94_127
   Rhea 13217, 13218; KEGG R00713; MetaNetX MNXR104540

25. Succinate-semialdehyde dehydrogenase (NADP), EC 1.2.1.16, 1.2.1.79
   H2O + Nicotinamide adenine dinucleotide phosphate + Succinic semialdehyde -> 2 H+ + Nicotinamide adenine dinucleotide phosphate - reduced + Succinate  (cytosol)
   Genes: k141_53_195 or k141_68_313 or k141_76_253 or k141_76_58 or k141_79_22
   Rhea 13213, 13214; KEGG R00714; MetaNetX MNXR104541

26. Spermidine synthase, EC 2.5.1.16
   S-Adenosylmethioninamine + Putrescine -> 5-Methylthioadenosine + H+ + Spermidine  (cytosol)
   Genes: k141_119_10
   Rhea 12721, 12722; KEGG R01920; MetaNetX MNXR95860

27. Methylthioadenosine nucleosidase, EC 3.2.2.16, 3.2.2.9
   5-Methylthioadenosine + H2O -> 5-Methylthio-D-ribose + Adenine  (cytosol)
   Genes: k141_119_53
   Rhea 13617, 13618; KEGG R01401; MetaNetX MNXR101744

28. 5-methylthioribose kinase, EC 2.7.1.100
   5-Methylthio-D-ribose + ATP -> 5-Methylthio-5-deoxy-D-ribose 1-phosphate + ADP + H+  (cytosol)
   Rhea 22312, 22313; KEGG R04143; MetaNetX MNXR101760

29. 5-methylthioribose-1-phosphate isomerase, EC 5.3.1.23
   5-Methylthio-5-deoxy-D-ribose 1-phosphate <-> 5-Methylthio-5-deoxy-D-ribulose 1-phosphate  (cytosol)
   Rhea 19989, 19990; KEGG R04420; MetaNetX MNXR101759

30. 5-Methylthio-5-deoxy-D-ribulose 1-phosphate dehydratase, EC 4.2.1.109
   5-Methylthio-5-deoxy-D-ribulose 1-phosphate -> 2,3-diketo-5-methylthio-1-phosphopentane + H2O  (cytosol)
   Rhea 15549, 15550; KEGG R07392; MetaNetX MNXR125830

31. Glutathionylspermidine synthetase, EC 6.3.1.8, 6.3.1.9
   ATP + Reduced glutathione + Spermidine -> ADP + Glutathionylspermidine + H+ + Phosphate  (cytosol)
   Genes: k141_65_56
   Rhea 21272, 21273; KEGG R01917; MetaNetX MNXR100438

32. Glutathionylspermidine amidase, EC 3.5.1.-, 3.5.1.78
   Glutathionylspermidine + H2O -> Reduced glutathione + Spermidine  (cytosol)
   Genes: k141_65_56
   Rhea 17173, 17174; KEGG R01918; MetaNetX MNXR100437

33. Arginine racemase
   L-Arginine <-> D-Arginine  (cytosol)
   Genes: k141_70_94

34. Arginine succinyltransferase, EC 2.3.1.109
   L-Arginine + Succinyl-CoA -> Coenzyme A + H+ + N2-Succinyl-L-arginine  (cytosol)
   Genes: k141_79_248
   Rhea 15185, 15186; KEGG R00832; MetaNetX MNXR96115

35. Succinylarginine dihydrolase, EC 3.5.3.23
   2 H2O + 2 H+ + N2-Succinyl-L-arginine -> CO2 + 2 Ammonium + N2-Succinyl-L-ornithine  (cytosol)
   Genes: k141_79_246
   Rhea 19533, 19534; KEGG R04189; MetaNetX MNXR104239

36. Ornithine carbamoyltransferase  catabolic
   L-Citrulline + H+ + Phosphate -> Carbamoyl phosphate + Ornithine  (cytosol)
   Genes: k141_82_3

37. Ornithine Decarboxylase, EC 4.1.1.17
   H+ + Ornithine -> CO2 + Putrescine  (cytosol)
   Genes: k141_36_163 or k141_68_111 or k141_68_4
   Rhea 22964, 22965; KEGG R00670; MetaNetX MNXR102209

38. Ornithine cyclodeaminase, EC 4.3.1.12
   Ornithine <-> Ammonium + L-Proline  (cytosol)
   Rhea 24368, 24369; KEGG R00671; MetaNetX MNXR102218

39. Proline dehydrogenase, EC 1.5.-.-, 1.5.99.8
   Flavin adenine dinucleotide oxidized + L-Proline -> 1-Pyrroline-5-carboxylate + Flavin adenine dinucleotide reduced + H+  (cytosol)
   Genes: k141_76_547
   Rhea 26124, 26125; KEGG R10507; MetaNetX MNXR103187

40. 1-pyrroline-5-carboxylate dehydrogenase, EC 1.2.1.88, 1.5.1.12
   1-Pyrroline-5-carboxylate + 2 H2O + Nicotinamide adenine dinucleotide -> L-Glutamate + H+ + Nicotinamide adenine dinucleotide - reduced  (cytosol)
   Genes: k141_76_547
   Rhea 16417, 16418; KEGG R00707; MetaNetX MNXR102301

41. Pyrroline-5-carboxylate reductase, EC 1.5.1.2
   1-Pyrroline-5-carboxylate + 2 H+ + Nicotinamide adenine dinucleotide phosphate - reduced -> Nicotinamide adenine dinucleotide phosphate + L-Proline  (cytosol)
   Genes: k141_69_116
   Rhea 14109, 14110; KEGG R01251; MetaNetX MNXR102302

42. Proline dehydrogenase (q8)
   L-Proline + Ubiquinone-8 -> 1-Pyrroline-5-carboxylate + H+ + Ubiquinol-8  (cytosol)
   Genes: k141_76_547

43. Pyrroline-5-carboxylate reductase(nadh), EC 1.5.1.2, 1.5.99.8
   1-Pyrroline-5-carboxylate + 2 H+ + Nicotinamide adenine dinucleotide - reduced -> Nicotinamide adenine dinucleotide + L-Proline  (cytosol)
   Genes: k141_69_116
   Rhea 14105, 14106; KEGG R01248; MetaNetX MNXR102303

44. PROR
   L-Proline <-> D-Proline + H+  (cytosol)

45. Adenosylmethionine decarboxylase, EC 4.1.1.50
   S-Adenosyl-L-methionine + H+ -> S-Adenosylmethioninamine + CO2  (cytosol)
   Genes: k141_119_9
   Rhea 15981, 15982; KEGG R00178; MetaNetX MNXR95455

46. Aminopeptidase (pro-gly)
   H2O + L-Prolinylglycine -> Glycine + L-Proline  (cytosol)
   Genes: k141_53_257 or k141_69_228 or k141_76_669 or k141_82_9
   Rhea 28799, 28800; MetaNetX MNXR95829

47. Arginine decarboxylase, EC 4.1.1.19
   L-Arginine + H+ -> Agmatine + CO2  (periplasm)
   Genes: k141_68_29
   Rhea 17641, 17642; KEGG R00566; MetaNetX MNXR95940

48. Carbamoyl-phosphate synthase (glutamine-hydrolysing), EC 6.3.5.5
   2 ATP + L-Glutamine + H2O + Bicarbonate -> 2 ADP + Carbamoyl phosphate + L-Glutamate + 2 H+ + Phosphate  (cytosol)
   Genes: k141_117_6 or k141_62_83 or k141_62_84 or (k141_62_83 and k141_62_84)
   Rhea 18633, 18634; KEGG R00575; MetaNetX MNXR96485

49. Oxoarginine decarboxylase, EC 4.1.1.75
   2-Oxoarginine + H+ -> CO2 + 4-Guanidinobutanal  (cytosol)
   Rhea 11340, 11341; KEGG R03178; MetaNetX MNXR102132

50. 4 Guanidinobutanoate, EC 1.2.1.54
   4-Guanidinobutanal + H2O + Nicotinamide adenine dinucleotide -> 4 Guanidinobutanoate + 2 H+ + Nicotinamide adenine dinucleotide - reduced  (cytosol)
   Genes: k141_28_49
   Rhea 14381, 14382; KEGG R03177; MetaNetX MNXR100083

51. 4-Guanidinobutanoate amidinohydrolase, EC 3.5.3.7
   4 Guanidinobutanoate + H2O -> 4-Aminobutanoate + Urea  (cytosol)
   Genes: k141_68_31
   Rhea 19501, 19502; KEGG R01990; MetaNetX MNXR100467

52. L hydroxyproline reductase  NAD, EC 1.5.1.12, 1.5.1.2
   L 1 Pyrroline 3 hydroxy 5 carboxylate + 2 H+ + Nicotinamide adenine dinucleotide - reduced -> Trans 4 Hydroxy L proline + Nicotinamide adenine dinucleotide  (cytosol)
   Genes: k141_69_116
   KEGG R03291; MetaNetX MNXR100698

53. L hydroxyproline reductase  NADP, EC 1.5.1.12, 1.5.1.2
   L 1 Pyrroline 3 hydroxy 5 carboxylate + 2 H+ + Nicotinamide adenine dinucleotide phosphate - reduced <-> Trans 4 Hydroxy L proline + Nicotinamide adenine dinucleotide phosphate  (cytosol)
   Genes: k141_69_116
   KEGG R03293; MetaNetX MNXR100699

54. Trans-4-Hydroxy-L-proline:NAD+ 5-oxidoreductase Arginine and proline metabolism EC:1.5.1.2, EC 1.5.1.12
   Trans 4 Hydroxy L proline + Nicotinamide adenine dinucleotide <-> L 1 Pyrroline 3 hydroxy 5 carboxylate + 2 H+ + Nicotinamide adenine dinucleotide - reduced  (cytosol)
   Genes: k141_76_547
   KEGG R03291; MetaNetX MNXR100698

55. L-1-pyrroline-3-hydroxy-5-carboxylate dehydrogenase, EC 1.2.1.88, 1.5.1.12
   L 1 Pyrroline 3 hydroxy 5 carboxylate + 2 H2O + Nicotinamide adenine dinucleotide -> L erythro 4 Hydroxyglutamate + H+ + Nicotinamide adenine dinucleotide - reduced  (cytosol)
   Genes: k141_76_547
   Rhea 31155, 31156; KEGG R04444; MetaNetX MNXR102616

56. PY5CCR
   L 1 Pyrroline 3 hydroxy 5 carboxylate + Nicotinamide adenine dinucleotide - reduced + 2 H+ -> Trans 4 Hydroxy L proline + Nicotinamide adenine dinucleotide  (cytosol)
   Genes: k141_69_116

57. PY5CCR2
   L 1 Pyrroline 3 hydroxy 5 carboxylate + Nicotinamide adenine dinucleotide phosphate - reduced + 2 H+ -> Trans 4 Hydroxy L proline + Nicotinamide adenine dinucleotide phosphate  (cytosol)
   Genes: k141_69_116

58. PY5CDHE
   L 1 Pyrroline 3 hydroxy 5 carboxylate + 2 H2O + Nicotinamide adenine dinucleotide phosphate -> L erythro 4 Hydroxyglutamate + H+ + Nicotinamide adenine dinucleotide phosphate - reduced  (cytosol)
   Genes: k141_76_547

Genes: k141_68_312, k141_79_249, k141_28_49, k141_69_172, k141_76_34, k141_76_58, k141_79_247, k141_52_106, k141_68_132, k141_76_30, k141_52_104, k141_52_110, k141_20_162, k141_94_83, k141_119_9, k141_68_31, k141_52_105, k141_53_257, k141_69_228, k141_76_669, k141_82_9, k141_68_29, k141_70_10, k141_70_94, k141_52_107, k141_94_171, k141_79_248, k141_117_6, k141_62_83, k141_62_84, k141_36_78, k141_53_56, k141_70_91, k141_76_39, k141_76_673, k141_79_83, k141_69_222, k141_69_223, k141_65_56, k141_69_116, k141_76_547, k141_119_53, k141_82_3, k141_36_163, k141_68_111, k141_68_4, k141_79_246, k141_79_245, k141_119_10, k141_68_313, k141_76_253, k141_79_22, k141_94_127, k141_53_195